One subsystem of Path2Models BMID000000142261, a genome-scale metabolic model of Chlamydia psittaci MN: 9 reactions and 6 genes.
The model assigns no subsystems; reactions are grouped by the KEGG pathway of their KEGG reaction, so a group may be only a fragment of its pathway. Arrows are two-way because the pipeline did not curate directions.

- H2O + D-erythrose 4-phosphate(2-) + phosphoenolpyruvate <-> 7-phospho-2-dehydro-3-deoxy-D-arabino-heptonate + phosphate in the intracellular. Phosphoenolpyruvate:D-erythrose-4-phosphate C-(1-carboxyvinyl)transferase (phosphate hydrolysing, 2-carboxy-2-oxoethyl-forming) (EC 2.5.1.54, 4.1.2.15), encoded by B599_0288. KEGG R01826.
- (-)-3-dehydroquinate + phosphate <-> 7-phospho-2-dehydro-3-deoxy-D-arabino-heptonate in the intracellular. 2-Dehydro-3-deoxy-D-arabino-heptonate 7-phosphate phosphate-lyase (cyclyzing) (EC 4.2.3.4, 4.6.1.3), encoded by B599_0778. KEGG R03083.
- chorismate(2-) + phosphate <-> 5-O-(1-carboxylatovinyl)-3-phosphonatoshikimate in the intracellular. 5-O-(1-Carboxyvinyl)-3-phosphoshikimate phosphate-lyase (chorismate-forming) (EC 4.2.3.5), encoded by B599_0777. KEGG R01714.
- 3-phosphoshikimate + phosphoenolpyruvate <-> 5-O-(1-carboxylatovinyl)-3-phosphonatoshikimate + phosphate in the intracellular. Phosphoenolpyruvate:3-phosphoshikimate 5-O-(1-carboxyvinyl)-transferase (EC 2.5.1.19), encoded by B599_0775. KEGG R03460.
- H(+) + 3-phosphoshikimate + ADP <-> ATP + shikimate in the intracellular. ATP:shikimate 3-phosphotransferase (EC 2.7.1.71), encoded by B599_0776. KEGG R02412.
- H(+) + NADPH + 3-Dehydroshikimate <-> NADP(+) + shikimate in the intracellular. Shikimate:NADP+ 3-oxidoreductase (EC 1.1.1.25, 1.1.1.282), encoded by B599_0779. KEGG R02413.
- 3-Dehydroshikimate + pyrroloquinoline quinol(3-) <-> pyrroloquinoline quinone + shikimate in the intracellular. Shikimate:pyrroloquinoline-quinone 3-oxidoreductase (EC 1.1.5.8, 1.1.99.25), encoded by B599_0779. KEGG R02415.
- H(+) + NADH(2-) + 3-Dehydroshikimate <-> shikimate + NAD(+) in the intracellular. shikimate:NAD+ 3-oxidoreductase (EC 1.1.1.-, 1.1.1.25, 1.1.1.282), encoded by B599_0779. KEGG R06847.
- H2O + 3-Dehydroshikimate <-> (-)-3-dehydroquinate in the intracellular. 3-Dehydroquinate hydro-lyase (EC 4.2.1.10), encoded by B599_0779. KEGG R03084.

Genes: B599_0288, B599_0777, B599_0775, B599_0776, B599_0779, B599_0778

Subsystem: Phenylalanine, tyrosine and tryptophan biosynthesis